A KEGG organism pathway
Organism: Campylobacter jejuni subsp. jejuni M1 (Prokaryotes > Bacteria > Campylobacterota > Campylobacter)
Derived from the reference map by orthology, which does not show that the pathway is active here.

[Genes]
flgA (CJM1_0743): flagellar basal body P-ring formation protein FlgA [K02386]
flgB (CJM1_0503): flagellar basal-body rod protein FlgB [K02387]
flgC (CJM1_0502): flagellar basal-body rod protein FlgC [K02388]
flgD (CJM1_0051): flagellar basal-body rod modification protein FlgD [K02389]
flgE-1 (CJM1_0052): flagellar hook protein FlgE [K02390]
flgE-2 (CJM1_1679): flagellar hook protein FlgE [K02390]
flgF (CJM1_0679): flagellar basal-body rod protein FlgF [K02391]
flgG (CJM1_0680): flagellar basal-body rod protein FlgG [K02392]
flgH (CJM1_0670): flagellar L-ring protein FlgH [K02393]
flgI (CJM1_1408): flagellar P-ring protein FlgI [K02394]
CJM1_1409: peptidoglycan hydrolase FlgJ [K02395]
flgK (CJM1_1412): flagellar hook-associated protein 1 [K02396]
flaD (CJM1_0851): flagellar hook-associated protein 3 FlgL [K02397]
flhA (CJM1_0847): flagellar biosynthesis protein FlhA [K02400]
flhB (CJM1_0315): flagellar biosynthesis protein FlhB [K02401]
fliA (CJM1_0063): RNA polymerase sigma factor FliA [K02405]
flaC (CJM1_0703): flagellin [K02406]
flaA (CJM1_1294): flagellin [K02406]
CJM1_1295: flagellin [K02406]
flaB (CJM1_1296): flagellin [K02406]
fliD (CJM1_0523): flagellar hook-associated protein 2 [K02407]
fliE (CJM1_0501): flagellar hook-basal body complex protein FliE [K02408]
fliF (CJM1_0298): flagellar M-ring protein FliF [K02409]
fliG (CJM1_0299): flagellar motor switch protein FliG [K02410]
fliH (CJM1_0300): flagellar assembly protein FliH [K02411]
fliI (CJM1_0189): flagellum-specific ATP synthase [K02412; EC 7.4.2.8]
CJM1_0049: flagellar hook-length control protein FliK [K02414]
fliL (CJM1_1365): flagellar protein FliL [K02415]
fliM (CJM1_0062): flagellar motor switch protein FliM [K02416]
CJM1_0060: flagellar motor switch protein FliN [K02417]
fliY (CJM1_0061): flagellar motor switch protein FliN [K02417]
fliN (CJM1_0330): flagellar motor switch protein FliN [K02417]
fliP (CJM1_0793): flagellar biosynthesis protein FliP [K02419]
fliQ (CJM1_1621): flagellar biosynthesis protein FliQ [K02420]
fliR (CJM1_1161): flagellar biosynthesis protein FliR [K02421]
fliS (CJM1_0524): flagellar secretion chaperone FliS [K02422]
motA (CJM1_0317): chemotaxis protein MotA [K02556]
motB (CJM1_0316): chemotaxis protein MotB [K02557]
rpoD (CJM1_0974): RNA polymerase primary sigma factor [K03086]
rpoN (CJM1_0642): RNA polymerase sigma-54 factor [K03092]
CJM1_1000: outer membrane protein FlgP [K09860]
CJM1_0999: flagellar motility protein FlgQ [K24346]

This pathway is Flagellar assembly - Campylobacter jejuni subsp. jejuni M1.
KEGG pathway cjm02040
Class: Cellular Processes > Cell motility
